1354.41 (emmamglass/PATHGENN): Terpenoid backbone biosynthesis
Organism: Enterococcus hirae
13 reactions and 12 genes.
The model file names no subsystems; reactions are grouped by the subsystem or pathway that their identifiers have in BiGG, VMH, KEGG or MetaCyc, so a group may be only a fragment of its pathway.
Identifiers like psim:KR76_10670 are KEGG genes, often of other species, which seem to stand in for this genome's matching genes.

1. 1-Deoxy-D-xylulose-5-phosphate isomeroreductase, EC 1.1.1.267
   2-C-methyl-D-erythritol4-phosphate + NADP <-> 1-deoxy-D-xylulose5-phosphate + NADPH + H+  (cytosol)
   Genes: psim:KR76_10670

2. Atp:(R)-5-Phosphomevalonate Phosphotransferase, EC 2.7.4.2
   5-phosphomevalonate + ATP + H+ <-> 5-diphosphomevalonate + ADP  (cytosol)
   Genes: ehr:EHR_03665

3. Atp:(R)-5-Diphosphomevalonate Carboxy-Lyase (Adding Atp; Isopentenyl-Diphosphate-Forming), EC 4.1.1.33
   5-diphosphomevalonate + ATP -> Isopentenyldiphosphate + ADP + Phosphate + CO2  (cytosol)
   Genes: ehr:EHR_03660

4. Heppp Synthase, EC 2.5.1.30
   4 Isopentenyldiphosphate + Farnesyldiphosphate -> all-trans-Heptaprenyl diphosphate + 4 PPi + 4 H+  (cytosol)
   Genes: ehr:EHR_05145 or ehr:EHR_05140 or sth:STH903

5. Isopentenylpyrophosphate Isomerase, EC 5.3.3.2
   Isopentenyldiphosphate <-> DMAPP  (cytosol)
   Genes: ehr:EHR_03670

6. (2E,6E)-farnesyl diphosphate synthetase, EC 2.5.1.1
   Isopentenyldiphosphate + DMAPP -> PPi + H+ + Geranyldiphosphate  (cytosol)
   Genes: ehr:EHR_00445

7. (2E,6E)-farnesyl diphosphate synthase, EC 2.5.1.10
   Geranyldiphosphate + Isopentenyldiphosphate -> PPi + H+ + Farnesyldiphosphate  (cytosol)
   Genes: ehr:EHR_00445

8. Trans,Trans-Farnesyl-Diphosphate:Isopentenyl-Diphosphate Farnesyltranstransferase, EC 2.5.1.29
   Isopentenyldiphosphate + Farnesyldiphosphate -> Geranylgeranyl diphosphate + PPi + H+  (cytosol)
   Genes: ehr:EHR_00445

9. Di-Trans,Poly-Cis-Decaprenyl-Diphosphate:Isopentenyl-Diphosphate, EC 2.5.1.31
   trans,trans,cis-Geranylgeranyl diphosphate + 7 Isopentenyldiphosphate -> Bactoprenyl diphosphate + 7 PPi + 7 H+  (cytosol)
   Genes: ehr:EHR_10265

10. Cdp-Me Kinase, EC 2.7.1.148
   4--cytidine5-diphospho-2-C-methyl-D-erythritol + ATP <-> 2-phospho-4--cytidine5-diphospho-2-C-methyl-D-erythritol + ADP + H+  (cytosol)
   Genes: ehr:EHR_05595

11. (E)-4-hydroxy-3-methylbut-2-en-1-yl diphosphate reductase, EC 1.17.1.2
   1-Hydroxy-2-methyl-2-butenyl 4-diphosphate + NADH + H+ -> H2O + NAD + DMAPP  (cytosol)
   Genes: sth:STH1670

12. (E)-4-hydroxy-3-methylbut-2-en-1-yl diphosphate reductase, EC 1.17.1.2
   NADPH + H+ + 1-Hydroxy-2-methyl-2-butenyl 4-diphosphate -> H2O + NADP + Isopentenyldiphosphate  (cytosol)
   Genes: sth:STH1670

13. Hydroxymethylglutaryl-Coa Reductase, EC 1.1.1.88
   Mevalonic acid + 2 NAD + CoA <-> 2 NADH + 2 H+ + HMG-CoA  (cytosol)
   Genes: ehr:EHR_13740

Genes: ehr:EHR_05145, ehr:EHR_05140, sth:STH903, ehr:EHR_03670, psim:KR76_10670, ehr:EHR_10265, ehr:EHR_03665, ehr:EHR_00445, ehr:EHR_05595, sth:STH1670, ehr:EHR_13740, ehr:EHR_03660